# Glycerophospholipid metabolism - Lachnospiraceae bacterium oral taxon 500
KEGG pathway lbw00564
Organism: Lachnospiraceae bacterium oral taxon 500 (Prokaryotes > Bacteria > Clostridia > unclassified Lachnospiraceae)
The steps and any description are KEGG's general ones. This genome's genes are matched to them by orthology.
Class: Metabolism > Lipid metabolism

Reactions
Phosphatidate => CDP-diacylglycerol. CTP + Phosphatidate <=> Diphosphate + CDP-diacylglycerol (R01799, EC 2.7.7.41). Catalysed by phosphatidate cytidylyltransferase: C3V36_02300.
sn-Glycero-3-phosphocholine => sn-Glycerol 3-phosphate + Choline. sn-Glycero-3-phosphocholine + H2O <=> Choline + sn-Glycerol 3-phosphate (R01030, EC 3.1.4.46). Catalysed by glycerophosphoryl diester phosphodiesterase: C3V36_06860, C3V36_03250, C3V36_00550.
sn-Glycerol 3-phosphate <=> Glycerone phosphate. sn-Glycerol 3-phosphate + NAD+ <=> Glycerone phosphate + NADH + H+ (R00842, EC 1.1.1.94). Catalysed by glycerol-3-phosphate dehydrogenase (NAD(P)+): C3V36_10475.
1-Acyl-sn-glycerol 3-phosphate => Phosphatidate. Phosphatidate + CoA <=> 1-Acyl-sn-glycerol 3-phosphate + Acyl-CoA (R02241, EC 2.3.1.51). Catalysed by 1-acyl-sn-glycerol-3-phosphate acyltransferase: C3V36_06795.
sn-Glycerol 3-phosphate <=> Glycerone phosphate. sn-Glycerol 3-phosphate + NADP+ <=> Glycerone phosphate + NADPH + H+ (R00844, EC 1.1.1.94). Catalysed by glycerol-3-phosphate dehydrogenase (NAD(P)+): C3V36_10475.
sn-Glycerol 3-phosphate <=> Glycerone phosphate. sn-Glycerol 3-phosphate + FAD <=> Glycerone phosphate + FADH2 (R00848, EC 1.1.5.3). Catalysed by glycerol-3-phosphate dehydrogenase: C3V36_00930.
sn-Glycerol 3-phosphate => 1-Acyl-sn-glycerol 3-phosphate. Acyl phosphate + sn-Glycerol 3-phosphate <=> 1-Acyl-sn-glycerol 3-phosphate + Orthophosphate (R12241, EC 2.3.1.275). Catalysed by acyl phosphate:glycerol-3-phosphate acyltransferase: plsY (C3V36_10055).
sn-Glycero-3-phosphoethanolamine => Ethanolamine + sn-Glycerol 3-phosphate. sn-Glycero-3-phosphoethanolamine + H2O <=> Ethanolamine + sn-Glycerol 3-phosphate (R01470, EC 3.1.4.46). Catalysed by glycerophosphoryl diester phosphodiesterase: C3V36_06860, C3V36_03250, C3V36_00550.
CDP-diacylglycerol => Phosphatidylglycerophosphate. CDP-diacylglycerol + sn-Glycerol 3-phosphate <=> CMP + Phosphatidylglycerophosphate (R01801, EC 2.7.8.5). Catalysed by CDP-diacylglycerol---glycerol-3-phosphate 3-phosphatidyltransferase: pgsA (C3V36_06330).
Phosphatidylglycerophosphate => Phosphatidylglycerol. Phosphatidylglycerophosphate + H2O <=> Phosphatidylglycerol + Orthophosphate (R02029, EC 3.1.3.27). Catalysed by phosphatidylglycerophosphatase C: C3V36_01215.
Phosphatidylglycerol => Cardiolipin. 2 Phosphatidylglycerol <=> Cardiolipin + Glycerol (R07390, EC 2.7.8.-). Catalysed by cardiolipin synthase A/B: cls (C3V36_11680).
